Reactions with no subsystem in Komagataella phaffii GS115 (part 26 of 128)
Subsystem of modelPP_SOD (edkerk/pcSecYeastSpecies), a genome-scale metabolic model of Komagataella phaffii GS115. It holds 18082 reactions and 849 genes.

4355. PAS_chr1-1_0392 Misfolding (PAS_chr1-1_0392_degradation_misfolding_m)
   PAS_chr1-1_0392_misfolding → PAS_chr1-1_0392_subunit  (mitochondrion)

4356. PAS chr1-1 0393 ERAD misfold sec Kar2p complex (PAS_chr1-1_0393_misfold_ERAD_sec_Kar2p_complex)
   24 ATP + 24 H2O + PAS_chr1-1_0393 → 24 ADP + 24 Phosphate + 24 H+ + PAS_chr1-1_0393_misf  (endoplasmic reticulum)

4357. PAS_chr1-1_0393_ERAD2B
   PAS_chr1-1_0393_misf → PAS_chr1-1_0393_misf_G1  (endoplasmic reticulum)

4358. PAS_chr1-1_0393_ER no real function3 (PAS_chr1-1_0393_ERAD3B)
   PAS_chr1-1_0393_misf_G1 → PAS_chr1-1_0393_misf_G2  (endoplasmic reticulum)

4359. PAS_chr1-1_0393_ER no real function4 (PAS_chr1-1_0393_ERAD4B)
   PAS_chr1-1_0393_misf_G2 → PAS_chr1-1_0393_misf_G3  (endoplasmic reticulum)

4360. PAS chr1-1 0393 GPImisfoldII (PAS_chr1-1_0393_ERAD5B)
   PAS_chr1-1_0393_misf_G3 → PAS_chr1-1_0393_misf_G4  (endoplasmic reticulum)

4361. PAS_chr1-1_0393_Survaliancecplx formation of misfoled protein_Yos9p_Hrd3p_Hrd1p_Usa1p_Der1p (PAS_chr1-1_0393_ERADL_sec_Ubc6p_Ubc7p_Yos9p_Hrd1p_Hrd3p_Der1p_Usa1p_complex)
   PAS_chr1-1_0393_misf_G4 → PAS_chr1-1_0393_misf_G5  (endoplasmic reticulum)

4362. PAS_chr1-1_0393_cycle_accumulation
   PAS_chr1-1_0393_misf → PAS_chr1-1_0393_misf2  (endoplasmic reticulum)

4363. PAS chr1-1 0393 cycle accumulation sec acc kar2p complex (PAS_chr1-1_0393_cycle_accumulation_sec_acc_Kar2p_complex)
   240 ATP + 240 H2O + PAS_chr1-1_0393_misf2 → 240 ADP + 240 Phosphate + 240 H+ + PAS_chr1-1_0393_misfolding_acc  (endoplasmic reticulum)

4364. PAS chr1-1 0393 ERAD sec Dsk2p Rad23p Uba1p complex (PAS_chr1-1_0393_ERAD7C_sec_Dsk2p_Rad23p_Uba1p_complex)
   PAS_chr1-1_0393_misf_G6 → PAS_chr1-1_0393_misfolding  (cytoplasm)

4365. PAS_chr1-1_0393_degradation_misfolding_c
   PAS_chr1-1_0393_misfolding → PAS_chr1-1_0393_subunit  (cytoplasm)

4366. r_PAS_chr1-1_0393_subunit_degradation
   1211 H2O + 1211 ATP + PAS_chr1-1_0393_subunit → 1211 H+ + 1211 Phosphate + 32 L-Glutamine + 70 L-Glutamate + 1211 ADP + 23 L-Methionine + 61 L-Serine + 50 L-Alanine + 51 L-Aspartate + 48 Glycine + 52 L-Asparagine + 41 L-Arginine + 13 L-Tryptophan + 62 L-Phenylalanine + 55 L-Lysine + 49 L-Tyrosine + 41 L-Threonine + 13 L-Cysteine + 84 L-Leucine + 19 L-Histidine + 66 L-Valine + 38 L-Proline + 65 L-Isoleucine  (cytoplasm)

4367. PAS_chr1-1_0393_COPII_TransM_ERGL1B_sec_Sec12p_Sar1p_Sec23p_Sec24p_Bet1p_Bos1p_complex Pre budding complex forming for soluble proteins (PAS_chr1-1_0393_COPII_TransM_ERGL1B_sec_Sec12p_Sar1p_Sec23p_Sec24p_Bet1p_Bos1p_complex)
   H2O + GTP + PAS_chr1-1_0393 → Phosphate + H+ + GDP + PAS_chr1-1_0393_COP_coated  (endoplasmic reticulum)

4368. PAS_chr1-1_0393_COPII_TransM_ERGL1B_sec_Sec12p_Sar1p_Shl23p_Lst1p_Bet1p_Bos1p_complex Pre budding complex forming for soluble proteins (PAS_chr1-1_0393_COPII_TransM_ERGL1B_sec_Sec12p_Sar1p_Shl23p_Lst1p_Bet1p_Bos1p_complex)
   H2O + GTP + PAS_chr1-1_0393 → Phosphate + H+ + GDP + PAS_chr1-1_0393_COP_coated  (endoplasmic reticulum)

4369. PAS_chr1-1_0393 Mature (PAS_chr1-1_0393_Mature)
   PAS_chr1-1_0393 → PAS_chr1-1_0393_mature  (Golgi)

4370. PAS_chr1-1_0395_degradation_misfolding_c
   PAS_chr1-1_0395_misfolding → PAS_chr1-1_0395_subunit  (cytoplasm)

4371. r_PAS_chr1-1_0395_subunit_degradation
   826 H2O + 826 ATP + PAS_chr1-1_0395_subunit → 826 H+ + 826 Phosphate + 14 L-Glutamine + 44 L-Glutamate + 826 ADP + 12 L-Methionine + 58 L-Serine + 17 L-Alanine + 50 L-Aspartate + 37 Glycine + 43 L-Asparagine + 17 L-Arginine + 16 L-Tryptophan + 32 L-Phenylalanine + 31 L-Lysine + 19 L-Tyrosine + 37 L-Threonine + L-Cysteine + 58 L-Leucine + 18 L-Histidine + 42 L-Valine + 41 L-Proline + 50 L-Isoleucine  (cytoplasm)

4372. PAS chr1-1 0395 M8 GLNG Golgi N linked glycosylation I sec Och1p complex (PAS_chr1-1_0395_GLNG_Golgi_N_linked_glycosylation_I_sec_Och1p_complex)
   GDP-D-mannose + PAS_chr1-1_0395_M8 → GDP + PAS_chr1-1_0395_M8_GNG_G1  (Golgi)

4373. PAS chr1-1 0395 M8 GLNG Golgi N linked glycosylation II sec MPOLI complex (PAS_chr1-1_0395_GLNG_Golgi_N_linked_glycosylation_II_sec_MPOLI_complex)
   1.8 GDP-D-mannose + PAS_chr1-1_0395_M8_GNG_G1 → 1.8 GDP + PAS_chr1-1_0395_M8_GNG_G2  (Golgi)

4374. PAS chr1-1 0395 M8 GLNG Golgi N linked glycosylation III sec MPoLII complex (PAS_chr1-1_0395_GLNG_Golgi_N_linked_glycosylation_III_sec_MPoLII_complex)
   6 GDP-D-mannose + PAS_chr1-1_0395_M8_GNG_G2 → 6 GDP + PAS_chr1-1_0395_M8_GNG_G3  (Golgi)

4375. PAS chr1-1 0395 M8 GLNG Golgi N linked glycosylation II sec Mnn2pA complex (PAS_chr1-1_0395_GLNG_Golgi_N_linked_glycosylation_II_sec_Mnn2pA_complex)
   0.2 GDP-D-mannose + PAS_chr1-1_0395_M8_GNG_G3 → 0.2 GDP + PAS_chr1-1_0395_M8_GNG_G4  (Golgi)

4376. PAS_chr1-1_0395_M8_GNG_G4 Mature (PAS_chr1-1_0395_Mature)
   PAS_chr1-1_0395_M8_GNG_G4 → PAS_chr1-1_0395_M8_GNG_G4_mature  (Golgi)

4377. PAS chr1-1 0395 M8 GLNG Golgi N linked glycosylation II sec Mnn2pB complex (PAS_chr1-1_0395_GLNG_Golgi_N_linked_glycosylation_II_sec_Mnn2pB_complex)
   0.2 GDP-D-mannose + PAS_chr1-1_0395_M8_GNG_G3 → 0.2 GDP + PAS_chr1-1_0395_M8_GNG_G4  (Golgi)

4378. PAS chr1-1 0395 M8 GLNG Golgi N linked glycosylation II sec Mnn2pC complex (PAS_chr1-1_0395_GLNG_Golgi_N_linked_glycosylation_II_sec_Mnn2pC_complex)
   0.2 GDP-D-mannose + PAS_chr1-1_0395_M8_GNG_G3 → 0.2 GDP + PAS_chr1-1_0395_M8_GNG_G4  (Golgi)

4379. PAS chr1-1 0401 ERAD misfold sec Kar2p complex (PAS_chr1-1_0401_misfold_ERAD_sec_Kar2p_complex)
   7 ATP + 7 H2O + PAS_chr1-1_0401 → 7 ADP + 7 Phosphate + 7 H+ + PAS_chr1-1_0401_misf  (endoplasmic reticulum)

4380. PAS_chr1-1_0401_ERAD2B
   PAS_chr1-1_0401_misf → PAS_chr1-1_0401_misf_G1  (endoplasmic reticulum)

4381. PAS_chr1-1_0401_ER no real function3 (PAS_chr1-1_0401_ERAD3B)
   PAS_chr1-1_0401_misf_G1 → PAS_chr1-1_0401_misf_G2  (endoplasmic reticulum)

4382. PAS_chr1-1_0401_ER no real function4 (PAS_chr1-1_0401_ERAD4B)
   PAS_chr1-1_0401_misf_G2 → PAS_chr1-1_0401_misf_G3  (endoplasmic reticulum)

4383. PAS chr1-1 0401 GPImisfoldII (PAS_chr1-1_0401_ERAD5B)
   PAS_chr1-1_0401_misf_G3 → PAS_chr1-1_0401_misf_G4  (endoplasmic reticulum)

4384. PAS_chr1-1_0401_Survaliancecplx formation of misfoled protein_Yos9p_Hrd3p_Hrd1p_Usa1p_Der1p (PAS_chr1-1_0401_ERADL_sec_Ubc6p_Ubc7p_Yos9p_Hrd1p_Hrd3p_Der1p_Usa1p_complex)
   PAS_chr1-1_0401_misf_G4 → PAS_chr1-1_0401_misf_G5  (endoplasmic reticulum)

4385. PAS_chr1-1_0401_cycle_accumulation
   PAS_chr1-1_0401_misf → PAS_chr1-1_0401_misf2  (endoplasmic reticulum)

4386. PAS chr1-1 0401 cycle accumulation sec acc kar2p complex (PAS_chr1-1_0401_cycle_accumulation_sec_acc_Kar2p_complex)
   70 ATP + 70 H2O + PAS_chr1-1_0401_misf2 → 70 ADP + 70 Phosphate + 70 H+ + PAS_chr1-1_0401_misfolding_acc  (endoplasmic reticulum)

4387. PAS chr1-1 0401 ERAD sec Dsk2p Rad23p Uba1p complex (PAS_chr1-1_0401_ERAD7C_sec_Dsk2p_Rad23p_Uba1p_complex)
   PAS_chr1-1_0401_misf_G6 → PAS_chr1-1_0401_misfolding  (cytoplasm)

4388. PAS_chr1-1_0401_degradation_misfolding_c
   PAS_chr1-1_0401_misfolding → PAS_chr1-1_0401_subunit  (cytoplasm)

4389. r_PAS_chr1-1_0401_subunit_degradation
   357 H2O + 357 ATP + PAS_chr1-1_0401_subunit → 357 H+ + 357 Phosphate + 6 L-Glutamine + 7 L-Glutamate + 357 ADP + 12 L-Methionine + 13 L-Serine + 23 L-Alanine + 12 L-Aspartate + 23 Glycine + 7 L-Asparagine + 15 L-Arginine + 6 L-Tryptophan + 22 L-Phenylalanine + 17 L-Lysine + 13 L-Tyrosine + 19 L-Threonine + 4 L-Cysteine + 27 L-Leucine + 4 L-Histidine + 18 L-Valine + 15 L-Proline + 13 L-Isoleucine  (cytoplasm)

4390. PAS_chr1-1_0401_COPII_TransM_ERGL1B_sec_Sec12p_Sar1p_Sec23p_Sec24p_Bet1p_Bos1p_complex Pre budding complex forming for soluble proteins (PAS_chr1-1_0401_COPII_TransM_ERGL1B_sec_Sec12p_Sar1p_Sec23p_Sec24p_Bet1p_Bos1p_complex)
   H2O + GTP + PAS_chr1-1_0401 → Phosphate + H+ + GDP + PAS_chr1-1_0401_COP_coated  (endoplasmic reticulum)

4391. PAS_chr1-1_0401_COPII_TransM_ERGL1B_sec_Sec12p_Sar1p_Shl23p_Lst1p_Bet1p_Bos1p_complex Pre budding complex forming for soluble proteins (PAS_chr1-1_0401_COPII_TransM_ERGL1B_sec_Sec12p_Sar1p_Shl23p_Lst1p_Bet1p_Bos1p_complex)
   H2O + GTP + PAS_chr1-1_0401 → Phosphate + H+ + GDP + PAS_chr1-1_0401_COP_coated  (endoplasmic reticulum)

4392. PAS_chr1-1_0401 Mature (PAS_chr1-1_0401_Mature)
   PAS_chr1-1_0401 → PAS_chr1-1_0401_mature  (Golgi)

4393. PAS chr1-1 0411 ERAD misfold sec Kar2p complex (PAS_chr1-1_0411_misfold_ERAD_sec_Kar2p_complex)
   11 ATP + 11 H2O + PAS_chr1-1_0411 → 11 ADP + 11 Phosphate + 11 H+ + PAS_chr1-1_0411_misf  (endoplasmic reticulum)

4394. PAS_chr1-1_0411_ERAD2B
   PAS_chr1-1_0411_misf → PAS_chr1-1_0411_misf_G1  (endoplasmic reticulum)

4395. PAS_chr1-1_0411_ER no real function3 (PAS_chr1-1_0411_ERAD3B)
   PAS_chr1-1_0411_misf_G1 → PAS_chr1-1_0411_misf_G2  (endoplasmic reticulum)

4396. PAS_chr1-1_0411_ER no real function4 (PAS_chr1-1_0411_ERAD4B)
   PAS_chr1-1_0411_misf_G2 → PAS_chr1-1_0411_misf_G3  (endoplasmic reticulum)

4397. PAS chr1-1 0411 GPImisfoldII (PAS_chr1-1_0411_ERAD5B)
   PAS_chr1-1_0411_misf_G3 → PAS_chr1-1_0411_misf_G4  (endoplasmic reticulum)

4398. PAS chr1-1 0411 sec Ubc6p Ubc7p Hrd1p Hrd3p Der1p complex (PAS_chr1-1_0411_ERADM_sec_Ubc6p_Ubc7p_Hrd1p_Hrd3p_Der1p_complex)
   PAS_chr1-1_0411_misf_G4 → PAS_chr1-1_0411_misf_G5  (endoplasmic reticulum)

4399. PAS_chr1-1_0411_ERADM2_sec_Ubc6p_Ubc7p_Doa10p_complex
   PAS_chr1-1_0411_misf_G4 → PAS_chr1-1_0411_misf_G5  (endoplasmic reticulum)

4400. PAS_chr1-1_0411_cycle_accumulation
   PAS_chr1-1_0411_misf → PAS_chr1-1_0411_misf2  (endoplasmic reticulum)

4401. PAS chr1-1 0411 cycle accumulation sec acc kar2p complex (PAS_chr1-1_0411_cycle_accumulation_sec_acc_Kar2p_complex)
   110 ATP + 110 H2O + PAS_chr1-1_0411_misf2 → 110 ADP + 110 Phosphate + 110 H+ + PAS_chr1-1_0411_misfolding_acc  (endoplasmic reticulum)

4402. PAS chr1-1 0411 ERAD sec Dsk2p Rad23p Uba1p complex (PAS_chr1-1_0411_ERAD7C_sec_Dsk2p_Rad23p_Uba1p_complex)
   PAS_chr1-1_0411_misf_G6 → PAS_chr1-1_0411_misfolding  (cytoplasm)

4403. PAS_chr1-1_0411_degradation_misfolding_c
   PAS_chr1-1_0411_misfolding → PAS_chr1-1_0411_subunit  (cytoplasm)

4404. r_PAS_chr1-1_0411_subunit_degradation
   543 H2O + 543 ATP + PAS_chr1-1_0411_subunit → 543 H+ + 543 Phosphate + 13 L-Glutamine + 14 L-Glutamate + 543 ADP + 11 L-Methionine + 24 L-Serine + 12 L-Alanine + 16 L-Aspartate + 33 Glycine + 20 L-Asparagine + 16 L-Arginine + 12 L-Tryptophan + 29 L-Phenylalanine + 20 L-Lysine + 25 L-Tyrosine + 18 L-Threonine + 9 L-Cysteine + 63 L-Leucine + 7 L-Histidine + 26 L-Valine + 17 L-Proline + 34 L-Isoleucine  (cytoplasm)

4405. PAS_chr1-1_0411_COPII_TransM_ERGL1B_sec_Sec12p_Sar1p_Sec23p_Sec24p_Bet1p_Bos1p_complex Pre budding complex forming for soluble proteins (PAS_chr1-1_0411_COPII_TransM_ERGL1B_sec_Sec12p_Sar1p_Sec23p_Sec24p_Bet1p_Bos1p_complex)
   H2O + GTP + PAS_chr1-1_0411 → Phosphate + H+ + GDP + PAS_chr1-1_0411_COP_coated  (endoplasmic reticulum)

4406. PAS_chr1-1_0411_COPII_TransM_ERGL1B_sec_Sec12p_Sar1p_Shl23p_Lst1p_Bet1p_Bos1p_complex Pre budding complex forming for soluble proteins (PAS_chr1-1_0411_COPII_TransM_ERGL1B_sec_Sec12p_Sar1p_Shl23p_Lst1p_Bet1p_Bos1p_complex)
   H2O + GTP + PAS_chr1-1_0411 → Phosphate + H+ + GDP + PAS_chr1-1_0411_COP_coated  (endoplasmic reticulum)

4407. PAS_chr1-1_0411 Mature (PAS_chr1-1_0411_Mature)
   PAS_chr1-1_0411 → PAS_chr1-1_0411_mature  (Golgi)

4408. PAS_chr1-1_0418_degradation_misfolding_c
   PAS_chr1-1_0418_misfolding → PAS_chr1-1_0418_subunit  (cytoplasm)

4409. r_PAS_chr1-1_0418_subunit_degradation
   339 H2O + 339 ATP + PAS_chr1-1_0418_subunit → 339 H+ + 339 Phosphate + 6 L-Glutamine + 7 L-Glutamate + 339 ADP + 6 L-Methionine + 19 L-Serine + 24 L-Alanine + 9 L-Aspartate + 24 Glycine + 10 L-Asparagine + 4 L-Arginine + 7 L-Tryptophan + 19 L-Phenylalanine + 5 L-Lysine + 10 L-Tyrosine + 23 L-Threonine + 4 L-Cysteine + 27 L-Leucine + 3 L-Histidine + 23 L-Valine + 13 L-Proline + 19 L-Isoleucine  (cytoplasm)

4410. PAS chr1-1 0418 M8 GLNG Golgi N linked glycosylation I sec Och1p complex (PAS_chr1-1_0418_GLNG_Golgi_N_linked_glycosylation_I_sec_Och1p_complex)
   GDP-D-mannose + PAS_chr1-1_0418_M8 → GDP + PAS_chr1-1_0418_M8_GNG_G1  (Golgi)

4411. PAS chr1-1 0418 M8 GLNG Golgi N linked glycosylation II sec MPOLI complex (PAS_chr1-1_0418_GLNG_Golgi_N_linked_glycosylation_II_sec_MPOLI_complex)
   1.8 GDP-D-mannose + PAS_chr1-1_0418_M8_GNG_G1 → 1.8 GDP + PAS_chr1-1_0418_M8_GNG_G2  (Golgi)

4412. PAS chr1-1 0418 M8 GLNG Golgi N linked glycosylation III sec MPoLII complex (PAS_chr1-1_0418_GLNG_Golgi_N_linked_glycosylation_III_sec_MPoLII_complex)
   6 GDP-D-mannose + PAS_chr1-1_0418_M8_GNG_G2 → 6 GDP + PAS_chr1-1_0418_M8_GNG_G3  (Golgi)

4413. PAS chr1-1 0418 M8 GLNG Golgi N linked glycosylation II sec Mnn2pA complex (PAS_chr1-1_0418_GLNG_Golgi_N_linked_glycosylation_II_sec_Mnn2pA_complex)
   0.2 GDP-D-mannose + PAS_chr1-1_0418_M8_GNG_G3 → 0.2 GDP + PAS_chr1-1_0418_M8_GNG_G4  (Golgi)

4414. PAS_chr1-1_0418_M8_GNG_G4 Mature (PAS_chr1-1_0418_Mature)
   PAS_chr1-1_0418_M8_GNG_G4 → PAS_chr1-1_0418_M8_GNG_G4_mature  (Golgi)

4415. PAS chr1-1 0418 M8 GLNG Golgi N linked glycosylation II sec Mnn2pB complex (PAS_chr1-1_0418_GLNG_Golgi_N_linked_glycosylation_II_sec_Mnn2pB_complex)
   0.2 GDP-D-mannose + PAS_chr1-1_0418_M8_GNG_G3 → 0.2 GDP + PAS_chr1-1_0418_M8_GNG_G4  (Golgi)

4416. PAS chr1-1 0418 M8 GLNG Golgi N linked glycosylation II sec Mnn2pC complex (PAS_chr1-1_0418_GLNG_Golgi_N_linked_glycosylation_II_sec_Mnn2pC_complex)
   0.2 GDP-D-mannose + PAS_chr1-1_0418_M8_GNG_G3 → 0.2 GDP + PAS_chr1-1_0418_M8_GNG_G4  (Golgi)

4417. PAS_chr1-1_0420_degradation_misfolding_c
   PAS_chr1-1_0420_misfolding → PAS_chr1-1_0420_subunit  (cytoplasm)

4418. r_PAS_chr1-1_0420_subunit_degradation
   354 H2O + 354 ATP + PAS_chr1-1_0420_subunit → 354 H+ + 354 Phosphate + 5 L-Glutamine + 9 L-Glutamate + 354 ADP + 6 L-Methionine + 30 L-Serine + 16 L-Alanine + 16 L-Aspartate + 17 Glycine + 8 L-Asparagine + 13 L-Arginine + 3 L-Tryptophan + 27 L-Phenylalanine + 15 L-Lysine + 7 L-Tyrosine + 13 L-Threonine + 5 L-Cysteine + 38 L-Leucine + 7 L-Histidine + 12 L-Valine + 13 L-Proline + 14 L-Isoleucine  (cytoplasm)

4419. PAS chr1-1 0420 M8 GLNG Golgi N linked glycosylation I sec Och1p complex (PAS_chr1-1_0420_GLNG_Golgi_N_linked_glycosylation_I_sec_Och1p_complex)
   GDP-D-mannose + PAS_chr1-1_0420_M8 → GDP + PAS_chr1-1_0420_M8_GNG_G1  (Golgi)

4420. PAS chr1-1 0420 M8 GLNG Golgi N linked glycosylation II sec MPOLI complex (PAS_chr1-1_0420_GLNG_Golgi_N_linked_glycosylation_II_sec_MPOLI_complex)
   1.8 GDP-D-mannose + PAS_chr1-1_0420_M8_GNG_G1 → 1.8 GDP + PAS_chr1-1_0420_M8_GNG_G2  (Golgi)

4421. PAS chr1-1 0420 M8 GLNG Golgi N linked glycosylation III sec MPoLII complex (PAS_chr1-1_0420_GLNG_Golgi_N_linked_glycosylation_III_sec_MPoLII_complex)
   6 GDP-D-mannose + PAS_chr1-1_0420_M8_GNG_G2 → 6 GDP + PAS_chr1-1_0420_M8_GNG_G3  (Golgi)

4422. PAS chr1-1 0420 M8 GLNG Golgi N linked glycosylation II sec Mnn2pA complex (PAS_chr1-1_0420_GLNG_Golgi_N_linked_glycosylation_II_sec_Mnn2pA_complex)
   0.2 GDP-D-mannose + PAS_chr1-1_0420_M8_GNG_G3 → 0.2 GDP + PAS_chr1-1_0420_M8_GNG_G4  (Golgi)

4423. PAS_chr1-1_0420_M8_GNG_G4 Mature (PAS_chr1-1_0420_Mature)
   PAS_chr1-1_0420_M8_GNG_G4 → PAS_chr1-1_0420_M8_GNG_G4_mature  (Golgi)

4424. PAS chr1-1 0420 M8 GLNG Golgi N linked glycosylation II sec Mnn2pB complex (PAS_chr1-1_0420_GLNG_Golgi_N_linked_glycosylation_II_sec_Mnn2pB_complex)
   0.2 GDP-D-mannose + PAS_chr1-1_0420_M8_GNG_G3 → 0.2 GDP + PAS_chr1-1_0420_M8_GNG_G4  (Golgi)

4425. PAS chr1-1 0420 M8 GLNG Golgi N linked glycosylation II sec Mnn2pC complex (PAS_chr1-1_0420_GLNG_Golgi_N_linked_glycosylation_II_sec_Mnn2pC_complex)
   0.2 GDP-D-mannose + PAS_chr1-1_0420_M8_GNG_G3 → 0.2 GDP + PAS_chr1-1_0420_M8_GNG_G4  (Golgi)

4426. PAS_chr1-1_0428_degradation_misfolding_c
   PAS_chr1-1_0428_misfolding → PAS_chr1-1_0428_subunit  (cytoplasm)

4427. r_PAS_chr1-1_0428_subunit_degradation
   1415 H2O + 1415 ATP + PAS_chr1-1_0428_subunit → 1415 H+ + 1415 Phosphate + 34 L-Glutamine + 57 L-Glutamate + 1415 ADP + 36 L-Methionine + 80 L-Serine + 85 L-Alanine + 73 L-Aspartate + 66 Glycine + 47 L-Asparagine + 43 L-Arginine + 16 L-Tryptophan + 51 L-Phenylalanine + 62 L-Lysine + 28 L-Tyrosine + 60 L-Threonine + 18 L-Cysteine + 85 L-Leucine + 20 L-Histidine + 108 L-Valine + 47 L-Proline + 74 L-Isoleucine  (cytoplasm)

4428. PAS chr1-1 0428 M8 GLNG Golgi N linked glycosylation I sec Och1p complex (PAS_chr1-1_0428_GLNG_Golgi_N_linked_glycosylation_I_sec_Och1p_complex)
   2 GDP-D-mannose + PAS_chr1-1_0428_M8 → 2 GDP + PAS_chr1-1_0428_M8_GNG_G1  (Golgi)

4429. PAS chr1-1 0428 M8 GLNG Golgi N linked glycosylation II sec MPOLI complex (PAS_chr1-1_0428_GLNG_Golgi_N_linked_glycosylation_II_sec_MPOLI_complex)
   3.6 GDP-D-mannose + PAS_chr1-1_0428_M8_GNG_G1 → 3.6 GDP + PAS_chr1-1_0428_M8_GNG_G2  (Golgi)

4430. PAS chr1-1 0428 M8 GLNG Golgi N linked glycosylation III sec MPoLII complex (PAS_chr1-1_0428_GLNG_Golgi_N_linked_glycosylation_III_sec_MPoLII_complex)
   12 GDP-D-mannose + PAS_chr1-1_0428_M8_GNG_G2 → 12 GDP + PAS_chr1-1_0428_M8_GNG_G3  (Golgi)

4431. PAS chr1-1 0428 M8 GLNG Golgi N linked glycosylation II sec Mnn2pA complex (PAS_chr1-1_0428_GLNG_Golgi_N_linked_glycosylation_II_sec_Mnn2pA_complex)
   0.4 GDP-D-mannose + PAS_chr1-1_0428_M8_GNG_G3 → 0.4 GDP + PAS_chr1-1_0428_M8_GNG_G4  (Golgi)

4432. PAS_chr1-1_0428_M8_GNG_G4 Mature (PAS_chr1-1_0428_Mature)
   PAS_chr1-1_0428_M8_GNG_G4 → PAS_chr1-1_0428_M8_GNG_G4_mature  (Golgi)

4433. PAS chr1-1 0428 M8 GLNG Golgi N linked glycosylation II sec Mnn2pB complex (PAS_chr1-1_0428_GLNG_Golgi_N_linked_glycosylation_II_sec_Mnn2pB_complex)
   0.4 GDP-D-mannose + PAS_chr1-1_0428_M8_GNG_G3 → 0.4 GDP + PAS_chr1-1_0428_M8_GNG_G4  (Golgi)

4434. PAS chr1-1 0428 M8 GLNG Golgi N linked glycosylation II sec Mnn2pC complex (PAS_chr1-1_0428_GLNG_Golgi_N_linked_glycosylation_II_sec_Mnn2pC_complex)
   0.4 GDP-D-mannose + PAS_chr1-1_0428_M8_GNG_G3 → 0.4 GDP + PAS_chr1-1_0428_M8_GNG_G4  (Golgi)

4435. PAS_chr1-1_0432 folding into m (PAS_chr1-1_0432_folding_m)
   PAS_chr1-1_0432_peptide → PAS_chr1-1_0432_folding  (mitochondrion)

4436. PAS_chr1-1_0432 Misfolding (PAS_chr1-1_0432_misfold_m)
   PAS_chr1-1_0432_folding → PAS_chr1-1_0432_misfolding  (mitochondrion)

4437. PAS_chr1-1_0432 Misfolding (PAS_chr1-1_0432_degradation_misfolding_m)
   PAS_chr1-1_0432_misfolding → PAS_chr1-1_0432_subunit  (mitochondrion)

4438. PAS_chr1-1_0447_DSB_PDI_BIP_NEFS_complex Formation of folding complex with Kar2ATP and disulfide bond formation (PAS_chr1-1_0447_DSB_sec_BIP_NEFS_complex)
   9.175 ATP + 9.175 H2O + PAS_chr1-1_0447 → 9.175 ADP + 9.175 Phosphate + 9.175 H+ + PAS_chr1-1_0447_Kar2ATPcplx  (endoplasmic reticulum)

4439. PAS_chr1-1_0447_degradation_misfolding_c
   PAS_chr1-1_0447_misfolding → PAS_chr1-1_0447_subunit  (cytoplasm)

4440. r_PAS_chr1-1_0447_subunit_degradation
   477 H2O + 477 ATP + PAS_chr1-1_0447_subunit → 477 H+ + 477 Phosphate + 9 L-Glutamine + 27 L-Glutamate + 477 ADP + 2 L-Methionine + 21 L-Serine + 29 L-Alanine + 25 L-Aspartate + 23 Glycine + 13 L-Asparagine + 16 L-Arginine + 5 L-Tryptophan + 19 L-Phenylalanine + 26 L-Lysine + 8 L-Tyrosine + 21 L-Threonine + 3 L-Cysteine + 36 L-Leucine + 10 L-Histidine + 26 L-Valine + 26 L-Proline + 23 L-Isoleucine  (cytoplasm)

4441. PAS chr1-1 0447 DSB OG M1 M8 GLNG Golgi N linked glycosylation I sec Och1p complex (PAS_chr1-1_0447_GLNG_Golgi_N_linked_glycosylation_I_sec_Och1p_complex)
   GDP-D-mannose + PAS_chr1-1_0447_DSB_OG_M1_M8 → GDP + PAS_chr1-1_0447_DSB_OG_M1_M8_GNG_G1  (Golgi)

4442. PAS chr1-1 0447 DSB OG M1 M8 GLNG Golgi N linked glycosylation II sec MPOLI complex (PAS_chr1-1_0447_GLNG_Golgi_N_linked_glycosylation_II_sec_MPOLI_complex)
   1.8 GDP-D-mannose + PAS_chr1-1_0447_DSB_OG_M1_M8_GNG_G1 → 1.8 GDP + PAS_chr1-1_0447_DSB_OG_M1_M8_GNG_G2  (Golgi)

4443. PAS chr1-1 0447 DSB OG M1 M8 GLNG Golgi N linked glycosylation III sec MPoLII complex (PAS_chr1-1_0447_GLNG_Golgi_N_linked_glycosylation_III_sec_MPoLII_complex)
   6 GDP-D-mannose + PAS_chr1-1_0447_DSB_OG_M1_M8_GNG_G2 → 6 GDP + PAS_chr1-1_0447_DSB_OG_M1_M8_GNG_G3  (Golgi)

4444. PAS chr1-1 0447 DSB OG M1 M8 GLNG Golgi N linked glycosylation II sec Mnn2pA complex (PAS_chr1-1_0447_GLNG_Golgi_N_linked_glycosylation_II_sec_Mnn2pA_complex)
   0.2 GDP-D-mannose + PAS_chr1-1_0447_DSB_OG_M1_M8_GNG_G3 → 0.2 GDP + PAS_chr1-1_0447_DSB_OG_M1_M8_GNG_G4  (Golgi)

4445. PAS chr1-1 0447 DSB OG M1 M8 GNG G4 GLOG Golgi O linked manosylation I sec KTR complex (PAS_chr1-1_0447_GLOG_Golgi_O_linked_manosylation_I_sec_KTR_complex)
   4 GDP-D-mannose + PAS_chr1-1_0447_DSB_OG_M1_M8_GNG_G4 → 4 GDP + PAS_chr1-1_0447_DSB_OG_M1_M8_GNG_G4_GOG_G1  (Golgi)

4446. PAS_chr1-1_0447_DSB_OG_M1_M8_GNG_G4_GOG_G1 Mature (PAS_chr1-1_0447_Mature)
   PAS_chr1-1_0447_DSB_OG_M1_M8_GNG_G4_GOG_G1 → PAS_chr1-1_0447_DSB_OG_M1_M8_GNG_G4_GOG_G1_mature  (Golgi)

4447. PAS chr1-1 0447 DSB OG M1 M8 GLNG Golgi N linked glycosylation II sec Mnn2pB complex (PAS_chr1-1_0447_GLNG_Golgi_N_linked_glycosylation_II_sec_Mnn2pB_complex)
   0.2 GDP-D-mannose + PAS_chr1-1_0447_DSB_OG_M1_M8_GNG_G3 → 0.2 GDP + PAS_chr1-1_0447_DSB_OG_M1_M8_GNG_G4  (Golgi)

4448. PAS chr1-1 0447 DSB OG M1 M8 GLNG Golgi N linked glycosylation II sec Mnn2pC complex (PAS_chr1-1_0447_GLNG_Golgi_N_linked_glycosylation_II_sec_Mnn2pC_complex)
   0.2 GDP-D-mannose + PAS_chr1-1_0447_DSB_OG_M1_M8_GNG_G3 → 0.2 GDP + PAS_chr1-1_0447_DSB_OG_M1_M8_GNG_G4  (Golgi)

4449. PAS chr1-1 0459 GPI G6 ERAD sec Dsk2p Rad23p Uba1p complex (PAS_chr1-1_0459_ERAD7C_sec_Dsk2p_Rad23p_Uba1p_complex)
   PAS_chr1-1_0459_GPI_G6_misf_G6 → PAS_chr1-1_0459_misfolding  (cytoplasm)

4450. PAS_chr1-1_0459_degradation_misfolding_c
   PAS_chr1-1_0459_misfolding → PAS_chr1-1_0459_subunit  (cytoplasm)

4451. r_PAS_chr1-1_0459_subunit_degradation
   310 H2O + 310 ATP + PAS_chr1-1_0459_subunit → 310 H+ + 310 Phosphate + 7 L-Glutamine + 17 L-Glutamate + 310 ADP + 3 L-Methionine + 14 L-Serine + 19 L-Alanine + 14 L-Aspartate + 17 Glycine + 7 L-Asparagine + 11 L-Arginine + 2 L-Tryptophan + 17 L-Phenylalanine + 16 L-Lysine + 6 L-Tyrosine + 9 L-Threonine + L-Cysteine + 32 L-Leucine + 2 L-Histidine + 26 L-Valine + 9 L-Proline + 11 L-Isoleucine  (cytoplasm)

4452. PAS_chr1-1_0459_GPI_G6 Mature (PAS_chr1-1_0459_Mature)
   PAS_chr1-1_0459_GPI_G6 → PAS_chr1-1_0459_GPI_G6_mature  (Golgi)

4453. PAS_chr1-1_0459_GPI_G6_mature_GLER3_final demand (PAS_chr1-1_0459_GLER3_Final_demand)
   PAS_chr1-1_0459_mature → PAS_chr1-1_0459_folding  (endoplasmic reticulum)

4454. PAS_chr1-1_0475 folding into m (PAS_chr1-1_0475_folding_m)
   PAS_chr1-1_0475_peptide → PAS_chr1-1_0475_folding  (mitochondrion)

4455. PAS_chr1-1_0475 Misfolding (PAS_chr1-1_0475_misfold_m)
   PAS_chr1-1_0475_folding → PAS_chr1-1_0475_misfolding  (mitochondrion)

4456. PAS_chr1-1_0475 Misfolding (PAS_chr1-1_0475_degradation_misfolding_m)
   PAS_chr1-1_0475_misfolding → PAS_chr1-1_0475_subunit  (mitochondrion)

4457. PAS_chr1-1_0484 folding into m (PAS_chr1-1_0484_folding_m)
   PAS_chr1-1_0484_peptide → PAS_chr1-1_0484_folding  (mitochondrion)

4458. PAS_chr1-1_0484 Misfolding (PAS_chr1-1_0484_misfold_m)
   PAS_chr1-1_0484_folding → PAS_chr1-1_0484_misfolding  (mitochondrion)

4459. PAS_chr1-1_0484 Misfolding (PAS_chr1-1_0484_degradation_misfolding_m)
   PAS_chr1-1_0484_misfolding → PAS_chr1-1_0484_subunit  (mitochondrion)

4460. PAS_chr1-1_0498_degradation_misfolding_c
   PAS_chr1-1_0498_misfolding → PAS_chr1-1_0498_subunit  (cytoplasm)

4461. r_PAS_chr1-1_0498_subunit_degradation
   332 H2O + 332 ATP + PAS_chr1-1_0498_subunit → 332 H+ + 332 Phosphate + 9 L-Glutamine + 6 L-Glutamate + 332 ADP + 2 L-Methionine + 18 L-Serine + 18 L-Alanine + 10 L-Aspartate + 19 Glycine + 7 L-Asparagine + 10 L-Arginine + 8 L-Tryptophan + 19 L-Phenylalanine + 14 L-Lysine + 10 L-Tyrosine + 17 L-Threonine + 8 L-Cysteine + 30 L-Leucine + 5 L-Histidine + 16 L-Valine + 18 L-Proline + 13 L-Isoleucine  (cytoplasm)

4462. PAS chr1-1 0498 OG M1 GLOG Golgi O linked manosylation I sec KTR complex (PAS_chr1-1_0498_GLOG_Golgi_O_linked_manosylation_I_sec_KTR_complex)
   2 GDP-D-mannose + PAS_chr1-1_0498_OG_M1 → 2 GDP + PAS_chr1-1_0498_OG_M1_GOG_G1  (Golgi)

4463. PAS_chr1-1_0498_OG_M1_GOG_G1 Mature (PAS_chr1-1_0498_Mature)
   PAS_chr1-1_0498_OG_M1_GOG_G1 → PAS_chr1-1_0498_OG_M1_GOG_G1_mature  (Golgi)

4464. PAS_chr1-3_0024 folding into m (PAS_chr1-3_0024_folding_m)
   PAS_chr1-3_0024_peptide → PAS_chr1-3_0024_folding  (mitochondrion)

4465. PAS_chr1-3_0024 Misfolding (PAS_chr1-3_0024_misfold_m)
   PAS_chr1-3_0024_folding → PAS_chr1-3_0024_misfolding  (mitochondrion)

4466. PAS_chr1-3_0024 Misfolding (PAS_chr1-3_0024_degradation_misfolding_m)
   PAS_chr1-3_0024_misfolding → PAS_chr1-3_0024_subunit  (mitochondrion)

4467. PAS_chr1-3_0052 folding into m (PAS_chr1-3_0052_folding_m)
   PAS_chr1-3_0052_peptide → PAS_chr1-3_0052_folding  (mitochondrion)

4468. PAS_chr1-3_0052 Misfolding (PAS_chr1-3_0052_misfold_m)
   PAS_chr1-3_0052_folding → PAS_chr1-3_0052_misfolding  (mitochondrion)

4469. PAS_chr1-3_0052 Misfolding (PAS_chr1-3_0052_degradation_misfolding_m)
   PAS_chr1-3_0052_misfolding → PAS_chr1-3_0052_subunit  (mitochondrion)

4470. PAS_chr1-3_0066_degradation_misfolding_c
   PAS_chr1-3_0066_misfolding → PAS_chr1-3_0066_subunit  (cytoplasm)

4471. r_PAS_chr1-3_0066_subunit_degradation
   1110 H2O + 1110 ATP + PAS_chr1-3_0066_subunit → 1110 H+ + 1110 Phosphate + 37 L-Glutamine + 47 L-Glutamate + 1110 ADP + 23 L-Methionine + 70 L-Serine + 39 L-Alanine + 48 L-Aspartate + 50 Glycine + 48 L-Asparagine + 36 L-Arginine + 13 L-Tryptophan + 58 L-Phenylalanine + 36 L-Lysine + 34 L-Tyrosine + 49 L-Threonine + 7 L-Cysteine + 96 L-Leucine + 21 L-Histidine + 59 L-Valine + 21 L-Proline + 63 L-Isoleucine  (cytoplasm)

4472. PAS chr1-3 0066 M8 GLNG Golgi N linked glycosylation I sec Och1p complex (PAS_chr1-3_0066_GLNG_Golgi_N_linked_glycosylation_I_sec_Och1p_complex)
   2 GDP-D-mannose + PAS_chr1-3_0066_M8 → 2 GDP + PAS_chr1-3_0066_M8_GNG_G1  (Golgi)

4473. PAS chr1-3 0066 M8 GLNG Golgi N linked glycosylation II sec MPOLI complex (PAS_chr1-3_0066_GLNG_Golgi_N_linked_glycosylation_II_sec_MPOLI_complex)
   3.6 GDP-D-mannose + PAS_chr1-3_0066_M8_GNG_G1 → 3.6 GDP + PAS_chr1-3_0066_M8_GNG_G2  (Golgi)

4474. PAS chr1-3 0066 M8 GLNG Golgi N linked glycosylation III sec MPoLII complex (PAS_chr1-3_0066_GLNG_Golgi_N_linked_glycosylation_III_sec_MPoLII_complex)
   12 GDP-D-mannose + PAS_chr1-3_0066_M8_GNG_G2 → 12 GDP + PAS_chr1-3_0066_M8_GNG_G3  (Golgi)

4475. PAS chr1-3 0066 M8 GLNG Golgi N linked glycosylation II sec Mnn2pA complex (PAS_chr1-3_0066_GLNG_Golgi_N_linked_glycosylation_II_sec_Mnn2pA_complex)
   0.4 GDP-D-mannose + PAS_chr1-3_0066_M8_GNG_G3 → 0.4 GDP + PAS_chr1-3_0066_M8_GNG_G4  (Golgi)

4476. PAS_chr1-3_0066_M8_GNG_G4 Mature (PAS_chr1-3_0066_Mature)
   PAS_chr1-3_0066_M8_GNG_G4 → PAS_chr1-3_0066_M8_GNG_G4_mature  (Golgi)

4477. PAS chr1-3 0066 M8 GLNG Golgi N linked glycosylation II sec Mnn2pB complex (PAS_chr1-3_0066_GLNG_Golgi_N_linked_glycosylation_II_sec_Mnn2pB_complex)
   0.4 GDP-D-mannose + PAS_chr1-3_0066_M8_GNG_G3 → 0.4 GDP + PAS_chr1-3_0066_M8_GNG_G4  (Golgi)

4478. PAS chr1-3 0066 M8 GLNG Golgi N linked glycosylation II sec Mnn2pC complex (PAS_chr1-3_0066_GLNG_Golgi_N_linked_glycosylation_II_sec_Mnn2pC_complex)
   0.4 GDP-D-mannose + PAS_chr1-3_0066_M8_GNG_G3 → 0.4 GDP + PAS_chr1-3_0066_M8_GNG_G4  (Golgi)

4479. PAS_chr1-3_0070 folding into m (PAS_chr1-3_0070_folding_m)
   PAS_chr1-3_0070_peptide → PAS_chr1-3_0070_folding  (mitochondrion)

4480. PAS_chr1-3_0070 Misfolding (PAS_chr1-3_0070_misfold_m)
   PAS_chr1-3_0070_folding → PAS_chr1-3_0070_misfolding  (mitochondrion)

4481. PAS_chr1-3_0070 Misfolding (PAS_chr1-3_0070_degradation_misfolding_m)
   PAS_chr1-3_0070_misfolding → PAS_chr1-3_0070_subunit  (mitochondrion)

4482. PAS chr1-3 0081 ERAD misfold sec Kar2p complex (PAS_chr1-3_0081_misfold_ERAD_sec_Kar2p_complex)
   17 ATP + 17 H2O + PAS_chr1-3_0081 → 17 ADP + 17 Phosphate + 17 H+ + PAS_chr1-3_0081_misf  (endoplasmic reticulum)

4483. PAS_chr1-3_0081_ERAD2B
   PAS_chr1-3_0081_misf → PAS_chr1-3_0081_misf_G1  (endoplasmic reticulum)

4484. PAS_chr1-3_0081_ER no real function3 (PAS_chr1-3_0081_ERAD3B)
   PAS_chr1-3_0081_misf_G1 → PAS_chr1-3_0081_misf_G2  (endoplasmic reticulum)

4485. PAS_chr1-3_0081_ER no real function4 (PAS_chr1-3_0081_ERAD4B)
   PAS_chr1-3_0081_misf_G2 → PAS_chr1-3_0081_misf_G3  (endoplasmic reticulum)

4486. PAS chr1-3 0081 GPImisfoldII (PAS_chr1-3_0081_ERAD5B)
   PAS_chr1-3_0081_misf_G3 → PAS_chr1-3_0081_misf_G4  (endoplasmic reticulum)

4487. PAS chr1-3 0081 sec Ubc6p Ubc7p Hrd1p Hrd3p Der1p complex (PAS_chr1-3_0081_ERADM_sec_Ubc6p_Ubc7p_Hrd1p_Hrd3p_Der1p_complex)
   PAS_chr1-3_0081_misf_G4 → PAS_chr1-3_0081_misf_G5  (endoplasmic reticulum)

4488. PAS_chr1-3_0081_ERADM2_sec_Ubc6p_Ubc7p_Doa10p_complex
   PAS_chr1-3_0081_misf_G4 → PAS_chr1-3_0081_misf_G5  (endoplasmic reticulum)

4489. PAS_chr1-3_0081_cycle_accumulation
   PAS_chr1-3_0081_misf → PAS_chr1-3_0081_misf2  (endoplasmic reticulum)

4490. PAS chr1-3 0081 cycle accumulation sec acc kar2p complex (PAS_chr1-3_0081_cycle_accumulation_sec_acc_Kar2p_complex)
   170 ATP + 170 H2O + PAS_chr1-3_0081_misf2 → 170 ADP + 170 Phosphate + 170 H+ + PAS_chr1-3_0081_misfolding_acc  (endoplasmic reticulum)

4491. PAS chr1-3 0081 ERAD sec Dsk2p Rad23p Uba1p complex (PAS_chr1-3_0081_ERAD7C_sec_Dsk2p_Rad23p_Uba1p_complex)
   PAS_chr1-3_0081_misf_G6 → PAS_chr1-3_0081_misfolding  (cytoplasm)

4492. PAS_chr1-3_0081_degradation_misfolding_c
   PAS_chr1-3_0081_misfolding → PAS_chr1-3_0081_subunit  (cytoplasm)

4493. r_PAS_chr1-3_0081_subunit_degradation
   859 H2O + 859 ATP + PAS_chr1-3_0081_subunit → 859 H+ + 859 Phosphate + 21 L-Glutamine + 48 L-Glutamate + 859 ADP + 13 L-Methionine + 51 L-Serine + 50 L-Alanine + 22 L-Aspartate + 36 Glycine + 22 L-Asparagine + 35 L-Arginine + 3 L-Tryptophan + 29 L-Phenylalanine + 51 L-Lysine + 21 L-Tyrosine + 43 L-Threonine + 8 L-Cysteine + 71 L-Leucine + 11 L-Histidine + 47 L-Valine + 33 L-Proline + 47 L-Isoleucine  (cytoplasm)

4494. PAS_chr1-3_0081_COPII_TransM_ERGL1B_sec_Sec12p_Sar1p_Sec23p_Sec24p_Bet1p_Bos1p_complex Pre budding complex forming for soluble proteins (PAS_chr1-3_0081_COPII_TransM_ERGL1B_sec_Sec12p_Sar1p_Sec23p_Sec24p_Bet1p_Bos1p_complex)
   H2O + GTP + PAS_chr1-3_0081 → Phosphate + H+ + GDP + PAS_chr1-3_0081_COP_coated  (endoplasmic reticulum)

4495. PAS_chr1-3_0081_COPII_TransM_ERGL1B_sec_Sec12p_Sar1p_Shl23p_Lst1p_Bet1p_Bos1p_complex Pre budding complex forming for soluble proteins (PAS_chr1-3_0081_COPII_TransM_ERGL1B_sec_Sec12p_Sar1p_Shl23p_Lst1p_Bet1p_Bos1p_complex)
   H2O + GTP + PAS_chr1-3_0081 → Phosphate + H+ + GDP + PAS_chr1-3_0081_COP_coated  (endoplasmic reticulum)

4496. PAS_chr1-3_0081 Mature (PAS_chr1-3_0081_Mature)
   PAS_chr1-3_0081 → PAS_chr1-3_0081_mature  (Golgi)

4497. PAS_chr1-3_0083 folding into n (PAS_chr1-3_0083_folding_n)
   PAS_chr1-3_0083_peptide → PAS_chr1-3_0083_folding  (nucleus)

4498. DNA_no_1_fwd_complex_formation
   PAS_chr3_0765_folding [nucleus] + PAS_chr3_0703_folding [mitochondrion] + PAS_chr2-1_0868_folding [nucleus] + PAS_chr2-1_0163_folding [nucleus] + PAS_chr2-1_0100_folding [nucleus] + PAS_chr2-1_0697_folding [nucleus] + PAS_chr2-2_0349_folding [nucleus] + PAS_chr1-4_0703_folding [nucleus] + PAS_chr4_0229_folding [nucleus] + PAS_chr1-3_0083_folding [nucleus] → DNA_no_1_fwd_complex [cytoplasm]

4499. PAS_chr1-3_0083 Misfolding (PAS_chr1-3_0083_misfold_n)
   PAS_chr1-3_0083_folding → PAS_chr1-3_0083_misfolding  (nucleus)

4500. PAS_chr1-3_0083 Misfolding (PAS_chr1-3_0083_degradation_misfolding_n)
   PAS_chr1-3_0083_misfolding → PAS_chr1-3_0083_subunit  (nucleus)

4501. PAS_chr1-3_0094 folding into m (PAS_chr1-3_0094_folding_m)
   PAS_chr1-3_0094_peptide → PAS_chr1-3_0094_folding  (mitochondrion)

4502. PAS_chr1-3_0094 Misfolding (PAS_chr1-3_0094_misfold_m)
   PAS_chr1-3_0094_folding → PAS_chr1-3_0094_misfolding  (mitochondrion)

4503. PAS_chr1-3_0094 Misfolding (PAS_chr1-3_0094_degradation_misfolding_m)
   PAS_chr1-3_0094_misfolding → PAS_chr1-3_0094_subunit  (mitochondrion)

4504. PAS_chr1-3_0104 folding into m (PAS_chr1-3_0104_folding_m)
   PAS_chr1-3_0104_peptide → PAS_chr1-3_0104_folding  (mitochondrion)

4505. PAS_chr1-3_0104 Misfolding (PAS_chr1-3_0104_misfold_m)
   PAS_chr1-3_0104_folding → PAS_chr1-3_0104_misfolding  (mitochondrion)

4506. PAS_chr1-3_0104 Misfolding (PAS_chr1-3_0104_degradation_misfolding_m)
   PAS_chr1-3_0104_misfolding → PAS_chr1-3_0104_subunit  (mitochondrion)

4507. PAS chr1-3 0117 ERAD misfold sec Kar2p complex (PAS_chr1-3_0117_misfold_ERAD_sec_Kar2p_complex)
   2 ATP + 2 H2O + PAS_chr1-3_0117 → 2 ADP + 2 Phosphate + 2 H+ + PAS_chr1-3_0117_misf  (endoplasmic reticulum)

4508. PAS_chr1-3_0117_ERAD2B
   PAS_chr1-3_0117_misf → PAS_chr1-3_0117_misf_G1  (endoplasmic reticulum)

4509. PAS_chr1-3_0117_ER no real function3 (PAS_chr1-3_0117_ERAD3B)
   PAS_chr1-3_0117_misf_G1 → PAS_chr1-3_0117_misf_G2  (endoplasmic reticulum)

4510. PAS_chr1-3_0117_ER no real function4 (PAS_chr1-3_0117_ERAD4B)
   PAS_chr1-3_0117_misf_G2 → PAS_chr1-3_0117_misf_G3  (endoplasmic reticulum)

4511. PAS chr1-3 0117 GPImisfoldII (PAS_chr1-3_0117_ERAD5B)
   PAS_chr1-3_0117_misf_G3 → PAS_chr1-3_0117_misf_G4  (endoplasmic reticulum)

4512. PAS_chr1-3_0117_Survaliancecplx formation of misfoled protein_Yos9p_Hrd3p_Hrd1p_Usa1p_Der1p (PAS_chr1-3_0117_ERADL_sec_Ubc6p_Ubc7p_Yos9p_Hrd1p_Hrd3p_Der1p_Usa1p_complex)
   PAS_chr1-3_0117_misf_G4 → PAS_chr1-3_0117_misf_G5  (endoplasmic reticulum)

4513. PAS_chr1-3_0117_cycle_accumulation
   PAS_chr1-3_0117_misf → PAS_chr1-3_0117_misf2  (endoplasmic reticulum)

4514. PAS chr1-3 0117 cycle accumulation sec acc kar2p complex (PAS_chr1-3_0117_cycle_accumulation_sec_acc_Kar2p_complex)
   20 ATP + 20 H2O + PAS_chr1-3_0117_misf2 → 20 ADP + 20 Phosphate + 20 H+ + PAS_chr1-3_0117_misfolding_acc  (endoplasmic reticulum)

4515. PAS chr1-3 0117 ERAD sec Dsk2p Rad23p Uba1p complex (PAS_chr1-3_0117_ERAD7C_sec_Dsk2p_Rad23p_Uba1p_complex)
   PAS_chr1-3_0117_misf_G6 → PAS_chr1-3_0117_misfolding  (cytoplasm)

4516. PAS_chr1-3_0117_degradation_misfolding_c
   PAS_chr1-3_0117_misfolding → PAS_chr1-3_0117_subunit  (cytoplasm)

4517. r_PAS_chr1-3_0117_subunit_degradation
   75 H2O + 75 ATP + PAS_chr1-3_0117_subunit → 75 H+ + 75 Phosphate + L-Glutamate + 75 ADP + 3 L-Methionine + L-Serine + 6 L-Alanine + 5 L-Aspartate + 3 Glycine + 2 L-Asparagine + 5 L-Arginine + 3 L-Phenylalanine + 2 L-Lysine + 4 L-Tyrosine + 4 L-Threonine + 6 L-Leucine + 3 L-Histidine + 3 L-Valine + 7 L-Proline + L-Isoleucine  (cytoplasm)

4518. PAS_chr1-3_0117_COPII_TransM_ERGL1B_sec_Sec12p_Sar1p_Sec23p_Sec24p_Bet1p_Bos1p_complex Pre budding complex forming for soluble proteins (PAS_chr1-3_0117_COPII_TransM_ERGL1B_sec_Sec12p_Sar1p_Sec23p_Sec24p_Bet1p_Bos1p_complex)
   H2O + GTP + PAS_chr1-3_0117 → Phosphate + H+ + GDP + PAS_chr1-3_0117_COP_coated  (endoplasmic reticulum)

4519. PAS_chr1-3_0117_COPII_TransM_ERGL1B_sec_Sec12p_Sar1p_Shl23p_Lst1p_Bet1p_Bos1p_complex Pre budding complex forming for soluble proteins (PAS_chr1-3_0117_COPII_TransM_ERGL1B_sec_Sec12p_Sar1p_Shl23p_Lst1p_Bet1p_Bos1p_complex)
   H2O + GTP + PAS_chr1-3_0117 → Phosphate + H+ + GDP + PAS_chr1-3_0117_COP_coated  (endoplasmic reticulum)

4520. PAS_chr1-3_0117 Mature (PAS_chr1-3_0117_Mature)
   PAS_chr1-3_0117 → PAS_chr1-3_0117_mature  (Golgi)

4521. PAS_chr1-3_0138_degradation_misfolding_c
   PAS_chr1-3_0138_misfolding → PAS_chr1-3_0138_subunit  (cytoplasm)

4522. r_PAS_chr1-3_0138_subunit_degradation
   494 H2O + 494 ATP + PAS_chr1-3_0138_subunit → 494 H+ + 494 Phosphate + 16 L-Glutamine + 27 L-Glutamate + 494 ADP + 13 L-Methionine + 33 L-Serine + 13 L-Alanine + 32 L-Aspartate + 22 Glycine + 18 L-Asparagine + 17 L-Arginine + 6 L-Tryptophan + 26 L-Phenylalanine + 25 L-Lysine + 23 L-Tyrosine + 16 L-Threonine + 7 L-Cysteine + 28 L-Leucine + 8 L-Histidine + 18 L-Valine + 13 L-Proline + 20 L-Isoleucine  (cytoplasm)

4523. PAS chr1-3 0138 M8 GLNG Golgi N linked glycosylation I sec Och1p complex (PAS_chr1-3_0138_GLNG_Golgi_N_linked_glycosylation_I_sec_Och1p_complex)
   2 GDP-D-mannose + PAS_chr1-3_0138_M8 → 2 GDP + PAS_chr1-3_0138_M8_GNG_G1  (Golgi)

4524. PAS chr1-3 0138 M8 GLNG Golgi N linked glycosylation II sec MPOLI complex (PAS_chr1-3_0138_GLNG_Golgi_N_linked_glycosylation_II_sec_MPOLI_complex)
   3.6 GDP-D-mannose + PAS_chr1-3_0138_M8_GNG_G1 → 3.6 GDP + PAS_chr1-3_0138_M8_GNG_G2  (Golgi)

4525. PAS chr1-3 0138 M8 GLNG Golgi N linked glycosylation III sec MPoLII complex (PAS_chr1-3_0138_GLNG_Golgi_N_linked_glycosylation_III_sec_MPoLII_complex)
   12 GDP-D-mannose + PAS_chr1-3_0138_M8_GNG_G2 → 12 GDP + PAS_chr1-3_0138_M8_GNG_G3  (Golgi)

4526. PAS chr1-3 0138 M8 GLNG Golgi N linked glycosylation II sec Mnn2pA complex (PAS_chr1-3_0138_GLNG_Golgi_N_linked_glycosylation_II_sec_Mnn2pA_complex)
   0.4 GDP-D-mannose + PAS_chr1-3_0138_M8_GNG_G3 → 0.4 GDP + PAS_chr1-3_0138_M8_GNG_G4  (Golgi)

4527. PAS_chr1-3_0138_M8_GNG_G4 Mature (PAS_chr1-3_0138_Mature)
   PAS_chr1-3_0138_M8_GNG_G4 → PAS_chr1-3_0138_M8_GNG_G4_mature  (Golgi)

4528. PAS chr1-3 0138 M8 GLNG Golgi N linked glycosylation II sec Mnn2pB complex (PAS_chr1-3_0138_GLNG_Golgi_N_linked_glycosylation_II_sec_Mnn2pB_complex)
   0.4 GDP-D-mannose + PAS_chr1-3_0138_M8_GNG_G3 → 0.4 GDP + PAS_chr1-3_0138_M8_GNG_G4  (Golgi)

4529. PAS chr1-3 0138 M8 GLNG Golgi N linked glycosylation II sec Mnn2pC complex (PAS_chr1-3_0138_GLNG_Golgi_N_linked_glycosylation_II_sec_Mnn2pC_complex)
   0.4 GDP-D-mannose + PAS_chr1-3_0138_M8_GNG_G3 → 0.4 GDP + PAS_chr1-3_0138_M8_GNG_G4  (Golgi)

4530. PAS_chr1-3_0153_degradation_misfolding_c
   PAS_chr1-3_0153_misfolding → PAS_chr1-3_0153_subunit  (cytoplasm)

4531. r_PAS_chr1-3_0153_subunit_degradation
   633 H2O + 633 ATP + PAS_chr1-3_0153_subunit → 633 H+ + 633 Phosphate + 9 L-Glutamine + 16 L-Glutamate + 633 ADP + 13 L-Methionine + 41 L-Serine + 25 L-Alanine + 10 L-Aspartate + 47 Glycine + 22 L-Asparagine + 20 L-Arginine + 10 L-Tryptophan + 37 L-Phenylalanine + 12 L-Lysine + 22 L-Tyrosine + 29 L-Threonine + 10 L-Cysteine + 61 L-Leucine + 6 L-Histidine + 32 L-Valine + 18 L-Proline + 48 L-Isoleucine  (cytoplasm)